Cardiolipin Biosynthesis CL(14:1(9Z)/15:0/15:1(11Z)/26:1(11Z)) (PW010742)

Organism: Saccharomyces cerevisiae S288C
Source: YMDB

Reactions of these enzymes among the pathway's metabolites:
1. PA(14:1(9Z)/15:0) + Hydrogen Ion + Cytidine triphosphate => Pyrophosphate + CDP-DG(14:1(9Z)/15:0); enzyme: Phosphatidate cytidylyltransferase (CDS1), Phosphatidate cytidylyltransferase, mitochondrial (TAM41)
2. CDP-DG(14:1(9Z)/15:0) + Glycerol 3-phosphate => PGP(16:0/16:0) + Hydrogen Ion + Cytidine monophosphate; enzyme: CDP-diacylglycerol--glycerol-3-phosphate 3-phosphatidyltransferase (PGS1)
3. PGP(16:0/16:0) + water => phosphate + PG(16:0/16:0); enzyme: Phosphatidylglycerophosphatase GEP4, mitochondrial (GEP4)
4. PG(16:0/16:0) + CDP-DG(15:1(11Z)/26:1(11Z)) => Cytidine monophosphate + Hydrogen Ion + CL(14:1(9Z)/15:0/15:1(11Z)/26:1(11Z)); enzyme: Cardiolipin synthase (CRD1)
5. CL(14:1(9Z)/15:0/15:1(11Z)/26:1(11Z)) => 1-MLCL(0:0/16:0/16:0/16:0); enzyme: Cld1p (N1P9W4)
6. 2-MLCL(16:0/16:0/16:0/0:0) => CL(14:1(9Z)/15:0/15:1(11Z)/26:1(11Z)); enzyme: Taz1p (N1NWI7)

Proteins:
Probable 1-acyl-sn-glycerol-3-phosphate acyltransferase (SLC1, YDL052C, P33333); Glycerol-3-phosphate O-acyltransferase 1 (GPT1, YBL011W, P32784); Glycerol-3-phosphate O-acyltransferase 2 (GPT2, YKR067W, P36148); Lysophospholipid acyltransferase (ALE1, YOR175C, Q08548); CDP-diacylglycerol--glycerol-3-phosphate 3-phosphatidyltransferase (PGS1, YCL004W, P25578); Phosphatidate cytidylyltransferase (CDS1, YBR029C, P38221); Cardiolipin synthase (CRD1, YDL142C, Q07560); Lipase 5 (TGL5, YOR081C, Q12043); Lipase 4 (TGL4, YKR089C, P36165); Phosphatidylglycerophosphatase GEP4, mitochondrial (GEP4, YHR100C, P38812); Taz1p (N1NWI7); Cld1p (N1P9W4); Mitochondrial distribution and morphology protein 35 (MDM35, YKL053C-A, O60200); Mitochondrial distribution and morphology protein 10 (MDM10, YAL010C, P18409); Maintenance of mitochondrial morphology protein 1 (MMM1, YLL006W, P41800); Mitochondrial distribution and morphology protein 34 (MDM34, YGL219C, P53083); Phosphatidate cytidylyltransferase, mitochondrial (TAM41, YGR046W, P53230); Protein UPS1, mitochondrial (UPS1, YLR193C, Q05776); Lysophosphatidic acid:oleoyl-CoA acyltransferase 1 (LOA1, YPR139C, Q06508); Mitochondrial distribution and morphology protein 12 (MDM12, YOL009C, Q92328)

Metabolites:
Coenzyme A; Glycerol 3-phosphate; Pyrophosphate; LPA(16:0/0:0); Cytidine triphosphate; Palmityl-CoA; Dihydroxyacetone phosphate; Cytidine monophosphate; NADPH; NADP; hexadec-2-enoyl-CoA; palmitoyl-CoA; hydron; water; phosphate; PA(16:0/16:1(9Z)); CL(14:1(9Z)/15:0/15:1(11Z)/26:1(11Z)); 1-MLCL(0:0/16:0/16:0/16:0); 2-MLCL(16:0/16:0/16:0/0:0); CDP-DG(14:1(9Z)/15:0); CDP-DG(15:1(11Z)/26:1(11Z)); PA(14:1(9Z)/15:0); PGP(16:0/16:0); PG(16:0/16:0); Glycerone phosphate